Organism: Mus musculus
Category: Metabolite Pathway / Metabolic

## Reactions among these elements
1. Dihydroxyacetone phosphate + NADH => Glycerol 3-phosphate + NAD; catalyst: Glycerol-3-phosphate dehydrogenase [NAD(+)], cytoplasmic (Gpd1)
2. Eicosadienoyl-CoA + Glycerol 3-phosphate => Coenzyme A + LysoPA(20:2(11Z,14Z)/0:0); catalyst: Glycerol-3-phosphate acyltransferase (Gpam)
3. LysoPA(20:2(11Z,14Z)/0:0) + Adrenoyl-CoA => Coenzyme A + PA(20:2(11Z,14Z)/22:4(7Z,10Z,13Z,16Z)); catalyst: 1-Acyl-sn-glycerol-3-phosphate acyltransferase (Agpat2)
4. PA(20:2(11Z,14Z)/22:4(7Z,10Z,13Z,16Z)) + Water => DG(20:2(11Z,14Z)/22:4(7Z,10Z,13Z,16Z)/0:0) + Phosphate; catalyst: Phosphatidate phosphatase (Lpin1)
5. DG(20:2(11Z,14Z)/22:4(7Z,10Z,13Z,16Z)/0:0) + Docosadienoyl-CoA => TG(20:2(11Z,14Z)/22:4(7Z,10Z,13Z,16Z)/22:2(13Z,16Z)) + Coenzyme A; catalyst: Diacylglycerol O-acyltransferase

## Proteins
Glycerol-3-phosphate dehydrogenase [NAD(+)], cytoplasmic (Gpd1, P13707); Glycerol-3-phosphate dehydrogenase [NAD(+)], cytoplasmic (Gpd1, Q5DTS5); Glycerol-3-phosphate acyltransferase; 1-acyl-sn-glycerol-3-phosphate acyltransferase

## Genes in the diagram
Gpam, Agpat1, Lpin1, Dgat1

## Metabolites
Adrenoyl-CoA; Coenzyme A; DG(20:2(11Z,14Z)/22:4(7Z,10Z,13Z,16Z)/0:0); Dihydroxyacetone phosphate; Docosadienoyl-CoA; Eicosadienoyl-CoA; Glycerol 3-phosphate; Hydrogen Ion; LysoPA(20:2(11Z,14Z)/0:0); NAD; NADH; PA(20:2(11Z,14Z)/22:4(7Z,10Z,13Z,16Z)); Phosphate; TG(20:2(11Z,14Z)/22:4(7Z,10Z,13Z,16Z)/22:2(13Z,16Z)); Water

## Summary
A triglyceride (TG, triacylglycerol, TAG, or triacylglyceride) is an ester derived from glycerol and three fatty acids. Triglycerides are the main constituents of body fat in humans and other animals, as well as vegetable fat. They are also present in the blood to enable the bidirectional transference of adipose fat and blood glucose from the liver, and are a major component of human skin oils. (Wikipedia) De novo biosynthesis of triglycerides is also known as the phosphatidic acid pathway, and it is mainly associated with the liver and adipose tissue. All membrane-localized enzymes are coloured dark green in the image. First, dihydroxyacetone phosphate (or glycerone phosphate) from glycolysis is used by the cytosolic enzyme glycerol-3-phosphate dehydrogenase [NAD(+)] to synthesize sn-glycerol 3-phosphate. Second, the mitochondrial outer membrane enzyme glycerol-3-phosphate acyltransferase esterifies an acyl-group to the sn-1 position of sn-glycerol 3-phosphate to form 1-acyl-sn-glycerol 3-phosphate (lysophosphatidic acid or LPA). The next three steps are localized to the endoplasmic reticulum membrane. The enzyme 1-acyl-sn-glycerol-3-phosphate acyltransferase converts LPA into phosphatidic acid (1,2-diacyl-sn-glycerol 3-phosphate) by esterifying an acyl-group to the sn-2 position of the glycerol backbone. Next, magnesium-dependent phosphatidate phosphatase catalyzes the conversion of phosphatidic acid into diacylglycerol. Last, the enzyme diacylglycerol O-acyltransferase synthesizes triacylglycerol from diacylglycerol and a fatty acyl-CoA.

## References
PMID 3027100, PMID 3755721, PMID 3015943, PMID 1721057, PMID 16682971, PMID 16141072, PMID 9299423, PMID 14656967, PMID 15367102, PMID 11792863, PMID 11138012, PMID 9789033

Pathway: De Novo Triacylglycerol Biosynthesis TG(20:2(11Z,14Z)/22:4(7Z,10Z,13Z,16Z)/22:2(13Z,16Z)) (SMP0141210)